Pathway: Biosynthesis of nucleotide sugars - Luteolibacter ambystomatis
KEGG pathway lamb01250
Organism: Luteolibacter ambystomatis (Prokaryotes > Bacteria > Verrucomicrobiota > Luteolibacter)
Genes are placed on KEGG's reference pathway by orthology. The organism may not use every step.
Class: Pathway map

[UDP-Glc biosynthesis, Glc => UDP-Glc (module M00549, complete in this genome)]
(1) alpha-D-Glucose => alpha-D-Glucose 6-phosphate. ATP + alpha-D-Glucose <=> ADP + alpha-D-Glucose 6-phosphate (R01786, EC 2.7.1.2). Catalysed by glucokinase: KBB96_17805.
(2) alpha-D-Glucose 6-phosphate => D-Glucose 1-phosphate. D-Glucose 1-phosphate <=> alpha-D-Glucose 6-phosphate (R00959, EC 5.4.2.2). Catalysed by phosphoglucomutase: KBB96_05465.
(3) D-Glucose 1-phosphate => UDP-glucose. UTP + D-Glucose 1-phosphate <=> Diphosphate + UDP-glucose (R00289, EC 2.7.7.9). Catalysed by UTP--glucose-1-phosphate uridylyltransferase: KBB96_06385.

[GDP-L-Fuc biosynthesis, GDP-Man => GDP-L-Fuc (module M01016, complete in this genome)]
(1) GDP-mannose => GDP-4-dehydro-6-deoxy-D-mannose. GDP-mannose <=> GDP-4-dehydro-6-deoxy-D-mannose + H2O (R00888, EC 4.2.1.47). Catalysed by GDPmannose 4,6-dehydratase: gmd (KBB96_15400).
(2) GDP-4-dehydro-6-deoxy-D-mannose => GDP-L-fucose. GDP-L-fucose + NADP+ <=> GDP-4-dehydro-6-deoxy-D-mannose + NADPH + H+ (R05692, EC 1.1.1.271). Catalysed by GDP-L-fucose synthase: KBB96_15405.

[UDP-Galf biosynthesis, UDP-Glc => UDP-Galf (module M01004, complete in this genome)]
(1) UDP-glucose <=> UDP-alpha-D-galactose (R00291, EC 5.1.3.2). Catalysed by UDP-glucose 4-epimerase: galE (KBB96_11050), KBB96_12955.
(2) UDP-alpha-D-galactose <=> UDP-alpha-D-galactofuranose (R00505, EC 5.4.99.9). Catalysed by UDP-galactopyranose mutase: glf (KBB96_15425).

[CDP-Abe biosynthesis, Glc-1P => CDP-Abe (module M01030, partly present)]
(1) D-Glucose 1-phosphate => CDP-glucose. CTP + D-Glucose 1-phosphate <=> Diphosphate + CDP-glucose (R00956, EC 2.7.7.33). Catalysed by glucose-1-phosphate cytidylyltransferase: rfbF (KBB96_15330).
(2) CDP-glucose => CDP-4-dehydro-6-deoxy-D-glucose. CDP-glucose <=> CDP-4-dehydro-6-deoxy-D-glucose + H2O (R02426, EC 4.2.1.45). Catalysed by CDP-glucose 4,6-dehydratase: rfbG (KBB96_15325).
(3) CDP-4-dehydro-6-deoxy-D-glucose => CDP-4-dehydro-3,6-dideoxy-D-glucose. CDP-4-dehydro-3,6-dideoxy-D-glucose + NAD+ + H2O <=> CDP-4-dehydro-6-deoxy-D-glucose + NADH + H+ (R03391, EC 1.17.1.1). Catalysed by CDP-4-dehydro-6-deoxyglucose reductase, E1: rfbH (KBB96_15320). Alternatively: CDP-4-dehydro-3,6-dideoxy-D-glucose + NADP+ + H2O <=> CDP-4-dehydro-6-deoxy-D-glucose + NADPH + H+ (R03392, EC 1.17.1.1). Catalysed by CDP-4-dehydro-6-deoxyglucose reductase, E1: rfbH.
(4) CDP-4-dehydro-3,6-dideoxy-D-glucose => CDP-abequose. Reaction R08711. No gene is listed for this step.

[CMP-KDO biosynthesis, ribulose-5P => CMP-KDO (module M00063, partly present)]
(1) D-Ribulose 5-phosphate => D-Arabinose 5-phosphate. D-Arabinose 5-phosphate <=> D-Ribulose 5-phosphate (R01530, EC 5.3.1.13). Catalysed by arabinose-5-phosphate isomerase: KBB96_20205.
(2) D-Arabinose 5-phosphate => 3-Deoxy-D-manno-octulosonate 8-phosphate. 3-Deoxy-D-manno-octulosonate 8-phosphate + Orthophosphate <=> Phosphoenolpyruvate + D-Arabinose 5-phosphate + H2O (R03254, EC 2.5.1.55). Catalysed by 2-dehydro-3-deoxyphosphooctonate aldolase (KDO 8-P synthase): kdsA (KBB96_18075).
(3) 3-Deoxy-D-manno-octulosonate 8-phosphate => 3-Deoxy-D-manno-octulosonate. Reaction R03350. No gene is listed for this step.
(4) 3-Deoxy-D-manno-octulosonate => CMP-3-deoxy-D-manno-octulosonate. CTP + 3-Deoxy-D-manno-octulosonate <=> Diphosphate + CMP-3-deoxy-D-manno-octulosonate (R03351, EC 2.7.7.38). Catalysed by 3-deoxy-manno-octulosonate cytidylyltransferase (CMP-KDO synthetase): kdsB (KBB96_20880).

[dTDP-L-Rha biosynthesis, Glc-1P => dTDP-L-Rha (module M00793, partly present)]
(1) D-Glucose 1-phosphate => dTDP-glucose. Reaction R02328. No gene is listed for this step.
(2) dTDP-glucose => dTDP-4-oxo-6-deoxy-D-glucose. dTDP-glucose <=> dTDP-4-oxo-6-deoxy-D-glucose + H2O (R06513, EC 4.2.1.46). Catalysed by dTDP-glucose 4,6-dehydratase: rfbB (KBB96_14235), KBB96_15430.
(3) dTDP-4-oxo-6-deoxy-D-glucose <=> dTDP-4-dehydro-beta-L-rhamnose (R06514, EC 5.1.3.13). Catalysed by dTDP-4-dehydrorhamnose 3,5-epimerase: KBB96_15315.
(4) dTDP-4-dehydro-beta-L-rhamnose => dTDP-L-rhamnose. dTDP-L-rhamnose + NADP+ <=> dTDP-4-dehydro-beta-L-rhamnose + NADPH + H+ (R02777, EC 1.1.1.133). Catalysed by dTDP-4-dehydrorhamnose reductase: KBB96_14230.

[UDP-MurNAc biosynthesis, Fru-6P => UDP-MurNAc (module M00995, partly present)]
(1) D-Fructose 6-phosphate => D-Glucosamine 6-phosphate. L-Glutamine + D-Fructose 6-phosphate <=> L-Glutamate + D-Glucosamine 6-phosphate (R00768, EC 2.6.1.16). Catalysed by glutamine---fructose-6-phosphate transaminase (isomerizing): glmS (KBB96_00140).
(2) D-Glucosamine 6-phosphate => alpha-D-Glucosamine 1-phosphate. alpha-D-Glucosamine 1-phosphate <=> D-Glucosamine 6-phosphate (R02060, EC 5.4.2.10). Catalysed by phosphoglucosamine mutase: KBB96_00150, KBB96_11020.
(3) alpha-D-Glucosamine 1-phosphate => N-Acetyl-alpha-D-glucosamine 1-phosphate. Reaction R05332. No gene is listed for this step.
(4) N-Acetyl-alpha-D-glucosamine 1-phosphate => UDP-N-acetyl-alpha-D-glucosamine. Reaction R00416. No gene is listed for this step.
(5) UDP-N-acetyl-alpha-D-glucosamine => UDP-N-acetyl-3-(1-carboxyvinyl)-D-glucosamine. Phosphoenolpyruvate + UDP-N-acetyl-alpha-D-glucosamine <=> UDP-N-acetyl-3-(1-carboxyvinyl)-D-glucosamine + Orthophosphate (R00660, EC 2.5.1.7). Catalysed by UDP-N-acetylglucosamine 1-carboxyvinyltransferase: murA (KBB96_06670).
(6) UDP-N-acetyl-3-(1-carboxyvinyl)-D-glucosamine => UDP-N-acetylmuramate. Reaction R03191 or R03192. No gene is listed for this step.

[GDP-D-Rha4N biosynthesis, Fru-6P => GDP-D-Rha4N (module M01006, partly present)]
(1) D-Fructose 6-phosphate <=> D-Mannose 6-phosphate. D-Mannose 6-phosphate <=> D-Fructose 6-phosphate (R00772, EC 5.3.1.8). Catalysed by mannose-6-phosphate isomerase: KBB96_07815.
(2) D-Mannose 6-phosphate => D-Mannose 1-phosphate. Reaction R01818. No gene is listed for this step.
(3) D-Mannose 1-phosphate => GDP-mannose. GTP + D-Mannose 1-phosphate <=> Diphosphate + GDP-mannose (R00885, EC 2.7.7.13). Catalysed by mannose-1-phosphate guanylyltransferase: KBB96_18495; mannose-1-phosphate guanylyltransferase: KBB96_19125.
(4) GDP-mannose => GDP-4-dehydro-6-deoxy-D-mannose. Reaction R00888 (gmd), as in step 1 of module M01016.
(5) GDP-4-dehydro-6-deoxy-D-mannose => GDP-4-amino-4,6-dideoxy-alpha-D-mannose. Reaction R10460. No gene is listed for this step.

[Further reactions]
UDP-N-acetyl-alpha-D-glucosamine => UDP-N-acetyl-2-amino-2-deoxy-D-glucuronate. UDP-N-acetyl-alpha-D-glucosamine + 2 NAD+ + H2O <=> UDP-N-acetyl-2-amino-2-deoxy-D-glucuronate + 2 NADH + 2 H+ (R00421, EC 1.1.1.136). Catalysed by UDP-N-acetyl-D-glucosamine dehydrogenase: KBB96_15420.
UDP-N-acetyl-2-amino-2-deoxy-D-glucuronate => UDP-2-acetamido-2-deoxy-alpha-D-ribo-hex-3-uluronate. UDP-N-acetyl-2-amino-2-deoxy-D-glucuronate + NAD+ <=> UDP-2-acetamido-2-deoxy-alpha-D-ribo-hex-3-uluronate + NADH + H+ (R10140, EC 1.1.1.335). Catalysed by UDP-N-acetyl-2-amino-2-deoxyglucuronate dehydrogenase: KBB96_04240.
N-Acetylmuramate => N-Acetylmuramic acid alpha-1-phosphate. N-Acetylmuramate + ATP <=> N-Acetylmuramic acid alpha-1-phosphate + ADP (R11024, EC 2.7.1.221). Catalysed by N-acetylmuramate 1-kinase: KBB96_19075.
UDP-glucose => UDP-glucuronate. UDP-glucose + H2O + 2 NAD+ <=> UDP-glucuronate + 2 NADH + 2 H+ (R00286, EC 1.1.1.22). Catalysed by UDPglucose 6-dehydrogenase: KBB96_00285.
alpha-D-Galactose => alpha-D-Galactose 1-phosphate. ATP + alpha-D-Galactose <=> ADP + alpha-D-Galactose 1-phosphate (R01092, EC 2.7.1.6). Catalysed by galactokinase: galK (KBB96_00865).
GDP-mannose <=> GDP-L-galactose (R00889, EC 5.1.3.18). Catalysed by GDP-D-mannose 3', 5'-epimerase: KBB96_15395.
GDP-mannose <=> GDP-L-gulose (R07672, EC 5.1.3.18). Catalysed by GDP-D-mannose 3', 5'-epimerase: KBB96_15395.
alpha-D-Glucose 6-phosphate <=> D-Fructose 6-phosphate (R13199, EC 5.3.1.9). Catalysed by glucose-6-phosphate isomerase: KBB96_04660.
UDP-L-arabinose <=> UDP-L-arabinofuranose (R09009, EC 5.4.99.9). Catalysed by UDP-galactopyranose mutase: glf.
N-Acetyl-D-glucosamine => N-Acetyl-alpha-D-glucosamine 1-phosphate. N-Acetyl-D-glucosamine + ATP <=> N-Acetyl-alpha-D-glucosamine 1-phosphate + ADP (R08968, EC 2.7.1.162, 2.7.1.-). Catalysed by N-acetylmuramate 1-kinase: KBB96_19075.
D-Fructose => D-Fructose 6-phosphate. ATP + D-Fructose <=> ADP + D-Fructose 6-phosphate (R00760, EC 2.7.1.4). Catalysed by fructokinase: KBB96_02505.

[Modules complete in this genome]
UDP-Glc biosynthesis, Glc => UDP-Glc (M00549)
GDP-L-Fuc biosynthesis, GDP-Man => GDP-L-Fuc (M01016)
UDP-Galf biosynthesis, UDP-Glc => UDP-Galf (M01004)
